Flavonoid, isoflavonoid, and polyphenol metabolism in Salmonella enterica subsp enterica serovar Agona str 50 E 08
Subsystem of AGORA2 Salmonella enterica subsp enterica serovar Agona str 50 E 08, a genome-scale metabolic model of Salmonella enterica subsp enterica serovar Agona str 50 E 08, version 2.01. It holds 24 reactions and 22 genes.

1. S-Adenosyl-L-methionine:zymosterol C-methyltransferase
   S-Adenosyl-L-methionine + zymosterol <-> S-Adenosyl-L-homocysteine + Fecosterol + H+  (cytosol)
   Genes: SA50_RS24535 or WP_000816247.1

2. S-Adenosyl-L-methionine:bergaptol O-methyltransferase
   S-Adenosyl-L-methionine + Bergaptol <-> S-Adenosyl-L-homocysteine + Bergapten + H+  (cytosol)
   Genes: WP_006493488.1

3. S-Adenosyl-L-methionine: Cycloartenol Methyltransferase
   S-Adenosyl-L-methionine + Cycloartenol <-> 24-Methylenecycloartanol + S-Adenosyl-L-homocysteine + H+  (cytosol)
   Genes: SA50_RS24535 or WP_000816247.1

4. S-Adenosyl-L-methionine:cytochrome-c-L-lysine N6-methyltransferase
   Protein N6,N6-dimethyl-L-lysine + S-Adenosyl-L-methionine <-> Protein N6,N6,N6-trimethyl-L-lysine + S-Adenosyl-L-homocysteine  (cytosol)
   Genes: SA50_RS17770

5. S-Adenosyl-L-methionine:calmodulin-L-lysine N6-methyltransferase
   S-Adenosyl-L-methionine + Calmodulin L-lysine <-> S-Adenosyl-L-homocysteine + Calmodulin N6-methyl-L-lysine + H+  (cytosol)
   Genes: SA50_RS17770

6. S-adenosyl-L-methionine:16-methoxy-2,3-dihydro-3-hydroxytabersonine N-methyltransferase
   16-Methoxy-2,3-dihydro-3-hydroxytabersonine + S-Adenosyl-L-methionine <-> S-Adenosyl-L-homocysteine + Deacetoxyvindoline + H+  (cytosol)
   Genes: SA50_RS09515 or WP_000805486.1

7. S-Adenosyl-L-methionine:5,7,4-trihydroxyflavone 4-O-methyltransferase
   S-Adenosyl-L-methionine + Apigenin <-> Acacetin + S-Adenosyl-L-homocysteine + H+  (cytosol)
   Genes: SA50_RS12565 or WP_000098879.1

8. Malonyl-CoA:flavonol-3-O-beta-D-glucoside malonyltransferase
   Flavonol 3-O-D-glucoside + Malonyl-CoA <-> CoA + Flavonol 3-O-(6-O-malonyl-beta-D-glucoside)  (cytosol)
   Genes: WP_024141546.1

9. malonyl-CoA:flavonol-3-O-beta-D-glucoside 6-O-malonyltransferase
   Isotrifoliin + Malonyl-CoA <-> CoA + Quercetin 3-O-malonylglucoside  (cytosol)
   Genes: WP_024141546.1

10. hydroxycinnamoyl-CoA:anthocyanidin 3,5-diglucoside 5-O-glucoside-6-O-hydroxycinnamoyltransferase
   Caffeoyl-CoA + Pelargonidin 3,5-di-beta-D-glucoside <-> CoA + H+ + Pelargonidin 3-glucoside 5-caffeoylglucoside  (cytosol)
   Genes: SA50_RS27205

11. hydroxycinnamoyl-CoA:anthocyanidin 3,5-diglucoside 5-O-glucoside-6-O-hydroxycinnamoyltransferase
   Caffeoyl-CoA + Delphinidin 3,5-diglucoside <-> CoA + Delphinidin 3-glucoside 5-caffoyl-glucoside + H+  (cytosol)
   Genes: SA50_RS27205

12. hydroxycinnamoyl-CoA:anthocyanidin 3,5-diglucoside 5-O-glucoside-6-O-hydroxycinnamoyltransferase
   4-coumaroyl-CoA(4-) + Pelargonidin 3,5-di-beta-D-glucoside <-> Pelargonidin 3-O-beta-D-glucoside 5-O-(6-coumaroyl-beta-D-glucoside) + CoA  (cytosol)
   Genes: SA50_RS27205

13. hydroxycinnamoyl-CoA:anthocyanidin 3,5-diglucoside 5-O-glucoside-6-O-hydroxycinnamoyltransferase
   4-coumaroyl-CoA(4-) + Delphinidin 3,5-diglucoside <-> Delphinidin 3-O-beta-D-glucoside 5-O-(6-coumaroyl-beta-D-glucoside) + CoA  (cytosol)
   Genes: SA50_RS27205

14. hydroxycinnamoyl-CoA:anthocyanidin 3,5-diglucoside 5-O-glucoside-6-O-hydroxycinnamoyltransferase
   Caffeoyl-CoA + Cyanin <-> Cyanidin 3-glucoside 5-caffeoylglucoside + CoA + H+  (cytosol)
   Genes: SA50_RS27205

15. hydroxycinnamoyl-CoA:anthocyanidin 3,5-diglucoside 5-O-glucoside-6-O-hydroxycinnamoyltransferase
   4-coumaroyl-CoA(4-) + Cyanin <-> Cyanidin 3-O-beta-D-glucoside 5-O-(6-coumaroyl-beta-D-glucoside) + CoA  (cytosol)
   Genes: SA50_RS27205

16. Kievitone-hydrate hydro-lyase
   Kievitone hydrate <-> H2O + Kievitone  (cytosol)
   Genes: SA50_RS10110

17. 4-Methylumbelliferyl-acetate acylhydrolase
   4-Methylumbelliferyl acetate + H2O <-> Acetate + H+ + Hymecromone  (cytosol)
   Genes: SA50_RS21095 or WP_000801780.1

18. Malonyl-CoA:anthranilate N-malonyltransferase
   anthranilate + Malonyl-CoA <-> CoA + N-Malonylanthranilate  (cytosol)
   Genes: SA50_RS13280 or WP_001186676.1

19. (R)-mandelate:NAD+ 2-oxidoreductase
   NAD+ + (R)-Mandelate <-> Benzoylformate + H+ + NADH  (cytosol)
   Genes: WP_000799940.1 or WP_001289141.1 or SA50_RS07550

20. quercetin:oxygen 2,3-oxidoreductase (decyclizing)
   O2 + Quercetin <-> 2-Protocatechoylphloroglucinolcarboxylate + carbon monoxide  (cytosol)
   Genes: WP_000809966.1 or WP_000639780.1

21. (R)-(+)-Citronellal:NAD+ Oxidoreductase
   H2O + NAD+ + (R)-(+)-Citronellal <-> Citronellate + 2 H+ + NADH  (cytosol)
   Genes: WP_000799940.1 or WP_001289141.1 or SA50_RS07550

22. (S)-(-)-Citronellal:NAD+ Oxidoreductase
   H2O + NAD+ + (S)-3,7-Dimethyloct-6-enal <-> Citronellate + 2 H+ + NADH  (cytosol)
   Genes: WP_001289141.1 or WP_000799940.1 or SA50_RS07550

23. violaxanthin-neoxanthin isomerase (epoxide-opening)
   Violaxanthin <-> Neoxanthin  (cytosol)
   Genes: SA50_RS26495 or SA50_RS23425

24. violaxanthin-neoxanthin isomerase (epoxide-opening)
   9-cis-Neoxanthin <-> 9-cis-Violaxanthin  (cytosol)
   Genes: SA50_RS23425 or SA50_RS26495